Amino Acid Metabolism in an organism or community that the file does not name
Subsystem of SRR9220134.asm1 (Gibbons-Lab/2021_microbiome_course_data), a genome-scale metabolic model of an organism or community that the file does not name. It holds 44 reactions and 20 genes.
The model file names no subsystems; reactions are grouped by the subsystem or pathway that their identifiers have in BiGG, VMH, KEGG or MetaCyc, so a group may be only a fragment of its pathway.

reaction | equation | compartment | EC | gene rule | PMID
2 methylbutanal dehydrogenase acid forming | 2 methylbutyraldehyde + H2O + NAD+ <=> 2 methyl butanoic acid + 2 H+ + NADH | cytosol | - | - | -
Acetolactate synthase | (S)-2-Acetolactate + Thiamine diphosphate <=> Hydroxy ethyl Thiamin diphosphate + Pyruvate | cytosol | 2.2.1.6 | k141_68_4 | -
O3-Acetyl-L-serine acetate-lyase (adding hydrogen sulfide) | O-Acetyl-L-serine + Reduced thioredoxin + Thiosulfate => Acetate + L-Cysteine + Sulfite + Oxidized thioredoxin + H+ | cytosol | - | k141_170_11 | -
Aspartate transaminase | 2-Oxoglutarate + L-Cysteine => L-Glutamate + Mercaptopyruvate | cytosol | - | k141_110_103 | -
Aminopeptidase | Ala L glu L + H2O <=> L-Alanine + L-Glutamate | cytosol | - | k141_143_10 | -
L-alanine dehydrogenase | L-Alanine + H2O + NAD+ => H+ + NADH + Ammonium + Pyruvate | cytosol | 1.4.1.1 | k141_135_9 | -
Aminopeptidase | Ala-Gln + H2O <=> L-Alanine + L-Glutamine | cytosol | - | k141_143_10 | -
Aminopeptidase | Ala L asp L + H2O <=> L-Alanine + L-Aspartate | cytosol | - | k141_143_10 | -
Aminopeptidase | H2O + H+ + Met L ala L C8H16N2O3S <=> L-Alanine + L-Methionine | cytosol | - | k141_143_10 | -
Aminopeptidase | Ala-L-Thr-L + H2O <=> L-Alanine + L-Threonine | cytosol | - | k141_143_10 | -
Aminopeptidase | L-alanylglycine + H2O <=> L-Alanine + Glycine | cytosol | - | k141_143_10 | -
Aminopeptidase | Ala-Leu + H2O <=> L-Alanine + L-Leucine | cytosol | - | k141_143_10 | -
Aminopeptidase | Ala-His + H2O <=> L-Alanine + L-Histidine | cytosol | - | k141_143_10 | -
Gly-Leu aminopeptidase | Gly-Leu + H2O <=> Glycine + L-Leucine + H+ | cytosol | - | k141_143_10 | -
Aminopeptidase | Gly asn L + H2O <=> L-Asparagine + Glycine | cytosol | - | k141_143_10 | -
Aminopeptidase | Gly asp L + H2O <=> L-Aspartate + Glycine | cytosol | - | k141_143_10 | -
Aminopeptidase | Gly-Gln + H2O <=> L-Glutamine + Glycine | cytosol | - | k141_143_10 | -
Carbamoyl-phosphate synthase (glutamine-hydrolysing) | 2 ATP + L-Glutamine + H2O + Bicarbonate => 2 ADP + Carbamoyl phosphate + L-Glutamate + 2 H+ + Phosphate | cytosol | - | k141_14_78 and k141_14_79 | -
Ornithine carbamoyltransferase | Carbamoyl phosphate + Ornithine <=> L-Citrulline + H+ + Phosphate | cytosol | - | k141_191_15 | -
Aminopeptidase | Gly glu L + H2O <=> L-Glutamate + Glycine | cytosol | - | k141_143_10 | -
Aminopeptidase | Gly-Met + H2O <=> Glycine + L-Methionine | cytosol | - | k141_143_10 | -
Gly-Cys aminopeptidase | Gly-Cys + H2O <=> L-Cysteine + Glycine + H+ | cytosol | - | k141_143_10 | -
Gly-Phe aminopeptidase | Gly-Phe + H2O <=> Glycine + L-Phenylalanine + H+ | cytosol | - | k141_143_10 | -
Gly-Try aminopeptidase | Gly-Tyr + H2O <=> Glycine + L-Tyrosine + H+ | cytosol | - | k141_143_10 | -
Threonine phosphotransferase | O-Phospho-L-serine + L-Threonine => L-Serine + L-Threonine O-3-phosphate | cytosol | - | k141_178_56 | -
Aminopeptidase | Gly pro L C7H12N2O3 + H2O => Glycine + H+ + L-Proline | cytosol | - | k141_143_10 | -
Proline oxidase (L-proline, NADP) | NADP+ + L-Proline => 1-Pyrroline-5-carboxylate + 2 H+ + NADPH | cytosol | 1.5.1.2 | k141_215_121 | -
Aminopeptidase | H2O + Proline-histidine-glutamine tripeptide => L-Glutamate + L-Histidine + L-Proline | cytosol | - | k141_143_10 | -
Aminopeptidase | H2O + Lysine-glutamine-glycine tripeptide => L-Glutamate + Glycine + L-Lysine | cytosol | - | k141_143_10 | -
Aminopeptidase | Glycine-glycine-glutamine tripeptide + H2O => L-Glutamine + 2 Glycine | cytosol | - | k141_143_10 | -
Aminopeptidase | H2O + Serine-glutamine-glycine tripeptide => L-Glutamate + Glycine + L-Serine | cytosol | - | k141_143_10 | -
Aspartate-semialdehyde dehydrogenase | 4-Phospho-L-aspartate + NADPH + H+ <=> L-Aspartate 4-semialdehyde + NADP+ + Phosphate | cytosol | - | k141_110_134 | -
Cystathionine gamma-lyase | O-Acetyl-L-serine + L-Homocysteine => Acetate + L-Cystathionine + H+ | cytosol | - | k141_5_43 | -
3-dehydroquinate synthase | 2-Dehydro-3-deoxy-D-arabino-heptonate 7-phosphate => 3-Dehydroquinate + Phosphate | cytosol | - | k141_178_46 | -
Homocitrate synthase | Acetyl-CoA + 2-Oxoglutarate + H2O + 2 H+ => CoA + 2 Hydroxybutane 1 2 4 tricarboxylate C7H7O7 | cytosol | - | k141_14_36 | -
L-Histidinol NAD oxidoreductase | L-Histidinol + NAD+ => H+ + L-Histidinal + NADH | cytosol | - | k141_172_70 | -
L-Histidinal NAD oxidoreductase | H2O + L-Histidinal + NAD+ => 2 H+ + L-Histidine + NADH | cytosol | - | k141_172_70 | -
5-methyltetrahydropteroyltriglutamate methyltransferase | S-Adenosyl-L-homocysteine + H+ + 5 Methyltetrahydropteroyltri L glutamate C25H36N8O12 <=> S-Adenosyl-L-methionine + Tetrahydropteroyltri L glutamate C24H34N8O12 | cytosol | - | k141_68_61 | -
Phosphoribosyl-ATP pyrophosphatase | H2O + 1-(5-Phosphoribosyl)-ATP => Diphosphate + 1-(5-Phosphoribosyl)-AMP + H+ | cytosol | - | k141_172_64 | -
3-phosphoshikimate 1-carboxyvinyltransferase | Phosphoenolpyruvate + Shikimate 5-phosphate <=> 5-O-(1-Carboxyvinyl)-3-phosphoshikimate + Phosphate | cytosol | - | k141_33_1 | -
2 oxobutanoyl coa phosphotransacetylation | 2-Methylbutanoyl-CoA + Phosphate => 2 methylbutanoyl p + CoA | cytosol | - | k141_110_110 | -
2 methylbutanoyl p acyl kinase | 2 methylbutanoyl p + ADP => 2 methyl butanoic acid + ATP | cytosol | - | k141_110_109 | -
PUTA3 | L-Glutamate 5-semialdehyde + H2O + NAD+ => L-Glutamate + 2 H+ + NADH | cytosol | 1.2.1.88, 1.5.1.12 | k141_215_121 | -
Phosphoserine:homoserine phosphotransferase | L-Homoserine + O-Phospho-L-serine => O-Phospho-L-homoserine + L-Serine | cytosol | - | k141_178_56 | -

Genes: k141_110_109, k141_68_4, k141_170_11, k141_135_9, k141_143_10, k141_110_134, k141_110_103, k141_14_78, k141_14_79, k141_5_43, k141_178_46, k141_14_36, k141_172_70, k141_68_61, k141_191_15, k141_172_64, k141_215_121, k141_33_1, k141_110_110, k141_178_56